One subsystem of modelPP_Inulinase (edkerk/pcSecYeastSpecies), a genome-scale metabolic model of Komagataella phaffii GS115: 3 reactions.
The model file names no subsystems; reactions are grouped by the subsystem or pathway that their identifiers have in BiGG, VMH, KEGG or MetaCyc, so a group may be only a fragment of its pathway.

reaction | equation | compartment | EC | gene rule | PMID
4-Methyl-2-oxopentanoate transport into mitochondria | 4-Methyl-2-oxopentanoate [cytoplasm] <-> 4-Methyl-2-oxopentanoate [mitochondrion] | several | - | - | -
5,10-methenyltetrahydrofolate mitochondrial permease | 5,10-Methenyltetrahydrofolate [cytoplasm] -> 5,10-Methenyltetrahydrofolate [mitochondrion] | several | - | - | - Closed in the default model.
Acetyl-CoA mitochondrial permease | Acetyl-CoA [mitochondrion] -> Acetyl-CoA [cytoplasm] | several | - | - | - Closed in the default model.

Subsystem: Transport, mitochondria